One subsystem of KBase model GCF_000069185.1, a genome-scale metabolic model of Mycobacteroides abscessus ATCC 19977: 3 reactions and 8 genes.
The model file names no subsystems; reactions are grouped by the subsystem or pathway that their identifiers have in BiGG, VMH, KEGG or MetaCyc, so a group may be only a fragment of its pathway.

- Fumarate + 2-Demethylmenaquinol 8 <-> Succinate + 2-Demethylmenaquinone 8 in the cytosol. fumarate reductase (EC 1.3.99.1), encoded by (MAB_RS22400 and sdhA) or (sdhC and MAB_RS18625) or (MAB_RS22405 and MAB_RS22400 and sdhA and MAB_RS18635).
- Fumarate + Menaquinol 8 <-> Succinate + Menaquinone 8 in the cytosol. fumarate reductase (EC 1.3.99.1), encoded by (MAB_RS22400 and sdhA) or (sdhC and MAB_RS18625) or (MAB_RS22405 and MAB_RS22400 and sdhA and MAB_RS18635).
- L-Malate + Menaquinone 8 -> Oxaloacetate + Menaquinol 8 in the cytosol. Malate dehydrogenase (menaquinone 8 as acceptor) (EC 1.1.99.16), encoded by mqo and MAB_RS13610.

Genes: MAB_RS22400, sdhA, sdhC, MAB_RS18625, MAB_RS22405, MAB_RS18635, mqo, MAB_RS13610

Subsystem: Citric Acid Cycle